Pathway: Methane metabolism - Neisseria meningitidis alpha710 (serogroup B)
KEGG pathway nmp00680
Organism: Neisseria meningitidis alpha710 (serogroup B) (Prokaryotes > Bacteria > Betaproteobacteria > Neisseria)
Genes are placed on KEGG's reference pathway by orthology. The organism may not use every step.
Class: Metabolism > Energy metabolism

Methane is metabolized principally by methanotrophs and methanogens in the global carbon cycle. Methanotrophs consume methane as the only source of carbon, while methanogens produce methane as a metabolic byproduct. Methylotrophs, which are microorganisms that can obtain energy for growth by oxidizing one-carbon compounds, such as methanol and methane, are situated between methanotrophs and methanogens. Methanogens can obtain energy for growth by converting a limited number of substrates to methane under anaerobic conditions. Three types of methanogenic pathways are known: CO2 to methane, methanol to methane, and acetate to methane. Methanogens use 2-mercaptoethanesulfonate (CoM; coenzyme M) as the terminal methyl carrier in methanogenesis and have four enzymes for CoM biosynthesis. Coenzyme B-Coenzyme M heterodisulfide reductase (Hdr), requiring for the final reaction steps of methanogenic pathway, is divided into two types: cytoplasmic HdrABC in most methanogens and membrane-bound HdrED in Methanosarcina species. In methanotrophs and methyltrophs methane is oxidized to form formaldehyde, which is at the diverging point for further oxidation to CO2 for energy source and assimilation for biosynthesis. There are three pathways that convert formaldehyde to C2 or C3 compounds: serine pathway, ribulose monophosphate pathway, and xylulose monophosphate pathway. The first two pathways are found in prokaryotes and the third is found in yeast. As a special case of methylotrophs, various amines can be used as carbon sources in trimethylamine metabolism.

## Serine biosynthesis, glycerate-3P => serine (module M00020, partly present)
(1) 3-Phospho-D-glycerate => 3-Phosphonooxypyruvate. Reaction R01513. No gene is listed for this step.
(2) 3-Phosphonooxypyruvate => O-Phospho-L-serine. O-Phospho-L-serine + 2-Oxoglutarate <=> 3-Phosphonooxypyruvate + L-Glutamate (R04173, EC 2.6.1.52). Catalysed by phosphoserine aminotransferase: NMBB_1871.
(3) O-Phospho-L-serine => L-Serine. O-Phospho-L-serine + H2O <=> L-Serine + Orthophosphate (R00582, EC 3.1.3.3). Catalysed by phosphoserine phosphatase: NMBB_1643.

## Formaldehyde assimilation, xylulose monophosphate pathway (module M00344, partly present)
(1) Formaldehyde => Glycerone. Reaction R01440. No gene is listed for this step.
(2) Glycerone => Glycerone phosphate. Reaction R01011. No gene is listed for this step.
(3) Glycerone phosphate <=> D-Fructose 1,6-bisphosphate. D-Fructose 1,6-bisphosphate <=> Glycerone phosphate + D-Glyceraldehyde 3-phosphate (R01068, EC 4.1.2.13). Catalysed by fructose-bisphosphate aldolase, class II: cbbA (NMBB_2132).
(4) D-Fructose 1,6-bisphosphate => D-Fructose 6-phosphate. D-Fructose 1,6-bisphosphate + H2O <=> D-Fructose 6-phosphate + Orthophosphate (R00762, EC 3.1.3.11). Catalysed by fructose-1,6-bisphosphatase I: NMBB_1187.

## Further reactions
* Glycine => L-Serine. 5,10-Methylenetetrahydrofolate + Glycine + H2O <=> Tetrahydrofolate + L-Serine (R00945, EC 2.1.2.1). Catalysed by glycine hydroxymethyltransferase: NMBB_1184.
* Hydroxypyruvate => D-Glycerate. D-Glycerate + NAD+ <=> Hydroxypyruvate + NADH + H+ (R01388, EC 1.1.1.29). Catalysed by glycerate dehydrogenase: NMBB_0032.
* 2-Phospho-D-glycerate <=> Phosphoenolpyruvate. 2-Phospho-D-glycerate <=> Phosphoenolpyruvate + H2O (R00658, EC 4.2.1.11). Catalysed by enolase 1/2/3: NMBB_1413.
* Phosphoenolpyruvate => Oxaloacetate. Orthophosphate + Oxaloacetate <=> H2O + Phosphoenolpyruvate + CO2 (R00345, EC 4.1.1.31). Catalysed by phosphoenolpyruvate carboxylase: NMBB_2367.
* Acetate <=> Acetyl phosphate. ATP + Acetate <=> ADP + Acetyl phosphate (R00315, EC 2.7.2.1). Catalysed by acetate kinase: NMBB_0479, NMBB_1746.
* Acetyl phosphate <=> Acetyl-CoA. Acetyl-CoA + Orthophosphate <=> CoA + Acetyl phosphate (R00230, EC 2.3.1.8). Catalysed by phosphate acetyltransferase: hisH (NMBB_0706).
* L-Serine => 5,10-Methylenetetrahydromethanopterin. L-Serine + 5,6,7,8-Tetrahydromethanopterin <=> 5,10-Methylenetetrahydromethanopterin + Glycine + H2O (R09099, EC 2.1.2.1). Catalysed by glycine hydroxymethyltransferase: NMBB_1184.
* 2-Phospho-D-glycerate <=> 3-Phospho-D-glycerate (R01518, EC 5.4.2.11). Catalysed by 2,3-bisphosphoglycerate-dependent phosphoglycerate mutase: NMBB_1832.
* Pyruvate => Phosphoenolpyruvate. ATP + Pyruvate + H2O <=> AMP + Phosphoenolpyruvate + Orthophosphate (R00199, EC 2.7.9.2). Catalysed by pyruvate, water dikinase: NMBB_0688.
* S-(Hydroxymethyl)glutathione => S-Formylglutathione. S-(Hydroxymethyl)glutathione + NAD+ <=> S-Formylglutathione + NADH + H+ (R06983, EC 1.1.1.284). Catalysed by S-(hydroxymethyl)glutathione dehydrogenase / alcohol dehydrogenase: NMBB_1436.
* S-Formylglutathione => Formate. S-Formylglutathione + H2O <=> Formate + Glutathione (R00527, EC 3.1.2.12). Catalysed by S-formylglutathione hydrolase: NMBB_1437.

## Compounds on the reference map, across all species
CO2; Pyruvate; Acetyl-CoA; Acetate; Oxaloacetate; Glycine; Glyoxylate; Formate; L-Serine; Formaldehyde; Phosphoenolpyruvate; L-Tyrosine; D-Fructose 6-phosphate; Tetrahydrofolate; Glycerone phosphate; D-Glyceraldehyde 3-phosphate; Methanol; 5,10-Methylenetetrahydrofolate; (S)-Malate; Hydroxypyruvate; Glycerone; 3-Phospho-D-glycerate; D-Ribulose 5-phosphate; Methylamine; Acetyl phosphate; D-Xylulose 5-phosphate; CO; D-Glycerate; 2-Oxoadipate; D-Fructose 1,6-bisphosphate; Tyramine; Dimethylamine; Trimethylamine; Sulfoacetaldehyde; 2-Phospho-D-glycerate; Methanofuran; Coenzyme F420; Formylmethanofuran; O-Phospho-L-serine; S-Formylglutathione; N-Methyl-L-glutamate; Reduced coenzyme F420; Trimethylamine N-oxide; 5,6,7,8-Tetrahydromethanopterin; 5-Formyl-5,6,7,8-tetrahydromethanopterin; Methane; 3-Phosphonooxypyruvate; Coenzyme M; 2-(Methylthio)ethanesulfonate; 5,10-Methenyltetrahydromethanopterin; L-Malyl-CoA; 5,10-Methylenetetrahydromethanopterin; 5-Methyl-5,6,7,8-tetrahydromethanopterin; Coenzyme B; 5-Amino-6-(1-D-ribitylamino)uracil; Coenzyme M 7-mercaptoheptanoylthreonine-phosphate heterodisulfide; 3-Sulfopyruvate; D-arabino-Hex-3-ulose 6-phosphate; (2R)-O-Phospho-3-sulfolactate; (2R)-3-Sulfolactate; S-(Hydroxymethyl)glutathione; (R)-(Homo)2-citrate; 2-Oxopimelate; 2-Oxosuberate; 7-Oxoheptanoic acid; 7-Mercaptoheptanoic acid; 7-Mercaptoheptanoylthreonine; (-)-threo-Iso(homo)2-citrate; (R)-(Homo)3-citrate; (-)-threo-Iso(homo)3-citrate; 5-Methyl-H4SPT; Tetrahydrosarcinapterin; Coenzyme F420-3; Coenzyme F420-1; Coenzyme F420-0; 7,8-Didemethyl-8-hydroxy-5-deazariboflavin; (2S)-Lactyl-2-diphospho-5'-guanosine; (2S)-2-Phospholactate; cis-(Homo)2-aconitate; cis-(Homo)3-aconitate; gamma-Glutamyltyramine; (5-Formylfuran-3-yl)methyl phosphate; [5-(Aminomethyl)furan-3-yl]methyl phosphate; [5-(Aminomethyl)furan-3-yl]methyl diphosphate; (4-{4-[2-(gamma-L-Glutamylamino)ethyl]phenoxymethyl}furan-2-yl)methanamine; 5-Amino-5-(4-hydroxybenzyl)-6-(D-ribitylimino)-5,6-dihydrouracil; Dehydro coenzyme F420-0; Enolpyruvoyl-2-diphospho-5'-guanosine

## Related pathways
* Glycolysis / Gluconeogenesis; Pentose phosphate pathway; Glycine, serine and threonine metabolism; Lysine biosynthesis; Glyoxylate and dicarboxylate metabolism; Other carbon fixation pathways; Riboflavin metabolism; Folate biosynthesis; Nitrogen metabolism; Sulfur metabolism
